L-cysteine biosynthesis III (from L-homocysteine) in an organism or community that the file does not name
Subsystem of BT (cumbof/muODE), a genome-scale metabolic model of an organism or community that the file does not name. It holds 6 reactions and 6 genes.

1. L-cystathionine cysteine-lyase (deaminating; 2-oxobutanoate-forming), EC 4.4.1.1, 4.4.1.28
   H2O + Cystathionine → NH3 + 2-Oxobutyrate + L-Cysteine  (cytosol)
   Genes: CP092641_1_2040 or CP092641_1_246 or CP092641_1_4132 or CP092641_1_4227 or CP092641_1_4664 or CP092641_1_4830

2. L-Cysteine hydrogen-sulfide-lyase (deaminating; pyruvate-forming), EC 4.4.1.1, 4.4.1.28
   H2O + L-Cysteine → Pyruvate + H+ + NH3 + H2S  (cytosol)
   Genes: CP092641_1_2040 or CP092641_1_246 or CP092641_1_4132 or CP092641_1_4227 or CP092641_1_4664 or CP092641_1_4830
   KEGG R00782; MetaNetX MNXR96994

3. L-Cystine L-Cysteine-lyase (deaminating), EC 4.4.1.1, 4.4.1.28
   H2O + L-Cystine ⇌ Pyruvate + NH3 + Thiocysteine  (cytosol)
   Genes: CP092641_1_2040 or CP092641_1_246 or CP092641_1_4132 or CP092641_1_4227 or CP092641_1_4664 or CP092641_1_4830
   KEGG R02408; MetaNetX MNXR96943

4. Selenomethionine methanethiol-lyase (deaminating), EC 4.4.1.1, 4.4.1.28
   H2O + Selenomethionine ⇌ NH3 + 2-Oxobutyrate + Methaneselenol  (cytosol)
   Genes: CP092641_1_2040 or CP092641_1_246 or CP092641_1_4132 or CP092641_1_4227 or CP092641_1_4664 or CP092641_1_4830
   KEGG R04770; MetaNetX MNXR109104

5. Selenocystathionine Lysteine-lyase (deaminating), EC 4.4.1.1, 4.4.1.28
   H2O + Selenocystathionine ⇌ NH3 + 2-Oxobutyrate + Selenocysteine  (cytosol)
   Genes: CP092641_1_2040 or CP092641_1_246 or CP092641_1_4132 or CP092641_1_4227 or CP092641_1_4664 or CP092641_1_4830
   KEGG R04930; MetaNetX MNXR104315

6. 2-Aminobut-2-enoate aminohydrolase (spontaneous), EC 4.4.1.1, 4.4.1.28
   H2O + 2-Aminobut-2-enoate → NH3 + 2-Oxobutyrate  (cytosol)
   Genes: CP092641_1_2040 or CP092641_1_246 or CP092641_1_4132 or CP092641_1_4227 or CP092641_1_4664 or CP092641_1_4830
   KEGG R08637; MetaNetX MNXR112157

Genes: CP092641_1_2040, CP092641_1_246, CP092641_1_4132, CP092641_1_4227, CP092641_1_4664, CP092641_1_4830